One subsystem of Path2Models BMID000000142000, a genome-scale metabolic model of Lactobacillus ruminis (strain ATCC 27782 / RF3): 1 reaction.
The model assigns no subsystems; reactions are grouped by the KEGG pathway of their KEGG reaction, so a group may be only a fragment of its pathway. Arrows are two-way because the pipeline did not curate directions.

- H2O + coumarin <=> H(+) + cis-2-coumarate in the intracellular. R04999, no gene assigned.

Subsystem: Phenylpropanoid biosynthesis